One subsystem of 32040.0 (lanl/friendlyNets), a genome-scale metabolic model of Paracidovorax konjaci: 41 reactions and 36 genes.
The model file names no subsystems; reactions are grouped by the subsystem or pathway that their identifiers have in BiGG, VMH, KEGG or MetaCyc, so a group may be only a fragment of its pathway.

reaction | equation | compartment | EC | gene rule | PMID
ATP:CMP phosphotransferase | CMP + ATP + H+ <-> CDP + ADP | cytosol | 2.7.4.14, 2.7.4.25 | SFD62244.1 | -
2'-Deoxycytidine diphosphate:oxidized-thioredoxin 2'-oxidoreductase | CDP + trdrd -> H2O + dCDP + trdox | cytosol | 1.17.4.1 | SFD85373.1 or SFD85361.1 | -
ATP:dCDP phosphotransferase | dCDP + ATP <-> dCTP + ADP | cytosol | 2.7.4.6 | SFD39730.1 | -
dCTP aminohydrolase | H2O + H+ + dCTP -> NH3 + dUTP | cytosol | 3.5.4.13 | SFD34967.1 | -
ATP:dUDP phosphotransferase | dUDP + ATP <-> dUTP + ADP | cytosol | 2.7.4.6 | SFD39730.1 | -
dUTP nucleotidohydrolase | H2O + dUTP -> PPi + 2 H+ + dUMP | cytosol | 3.6.1.19, 3.6.1.23 | SFD38308.1 | -
ATP:dUMP phosphotransferase | dUMP + ATP + H+ <-> ADP + dUDP | cytosol | 2.7.4.4, 2.7.4.9 | SFD96513.1 | -
2'-Deoxyuridine 5'-monophosphate phosphohydrolase | H2O + dUMP -> Deoxyuridine + Phosphate | cytosol | 3.1.3.5 | SFD53627.1 or SFD39638.1 or SFD44229.1 or SFD44821.1 or SFD39638.1 | -
5,10-Methylenetetrahydrofolate:dUMP C-methyltransferase | 5-10-Methylenetetrahydrofolate + dUMP -> dTMP + Dihydrofolate | cytosol | 2.1.1.45 | SFE01120.1 or SFE01024.1 or SFE00796.1 | -
Thymidylate 5'-phosphohydrolase | dTMP + H2O -> Phosphate + Thymidine | cytosol | 3.1.3.35, 3.1.3.5 | SFD39638.1 or SFD53627.1 or SFD44229.1 or SFD44821.1 | -
thymidine:phosphate deoxy-alpha-D-ribosyltransferase | Thymidine + Phosphate <-> Thymine + deoxyribose-1-phosphate | cytosol | 2.4.2.2, 2.4.2.4 | SFD95425.1 or SFD90039.1 | -
ATP:dTMP phosphotransferase | ATP + H+ + dTMP <-> ADP + dTDP | cytosol | 2.7.4.12, 2.7.4.13, 2.7.4.9 | SFD96513.1 | -
ATP:dTDP phosphotransferase | ATP + dTDP <-> ADP + TTP | cytosol | 2.7.4.6 | SFD39730.1 | -
ATP:dCMP phosphotransferase | dCMP + ATP + H+ <-> ADP + dCDP | cytosol | 2.7.4.14, 2.7.4.25 | SFD62244.1 | -
NADPH:oxidized-thioredoxin oxidoreductase | NADPH + H+ + trdox <-> NADP + trdrd | cytosol | 1.6.4.5, 1.8.1.9 | SFE03573.1 or SFD65952.1 | -
2'-Deoxyuridine 5'-diphosphate:oxidized-thioredoxin 2'-oxidoreductase | UDP + trdrd -> H2O + dUDP + trdox | cytosol | 1.17.4.1 | SFD85373.1 or SFD85361.1 | -
ATP:CDP phosphotransferase | ATP + CDP <-> ADP + CTP | cytosol | 2.7.4.6 | SFD39730.1 | -
CTP aminohydrolase | H2O + CTP + H+ -> NH3 + UTP | cytosol | 3.5.4.13 | SFD34967.1 | -
UTP:L-glutamine amido-ligase (ADP-forming) | H2O + ATP + L-Glutamine + UTP -> ADP + Phosphate + L-Glutamate + CTP + 2 H+ | cytosol | 6.3.4.2 | SFD38279.1 | -
UTP:ammonia ligase(ADP-forming) | ATP + NH3 + UTP -> ADP + Phosphate + CTP + 2 H+ | cytosol | 6.3.4.2 | SFD38279.1 | -
ATP:UDP phosphotransferase | ATP + UDP <-> ADP + UTP | cytosol | 2.7.4.6 | SFD39730.1 | -
ATP:2'-deoxy-5-hydroxymethylcytidine-5'-diphosphate phosphotransferase | 2'-Deoxy-5-hydroxymethylcytidine-5'-diphosphate + ATP -> 2'-Deoxy-5-hydroxymethylcytidine-5'-triphosphate + ADP | cytosol | 2.7.4.6 | SFD39730.1 | -
2'-Deoxycytidine 5'-monophosphate phosphohydrolase | H2O + dCMP -> Deoxycytidine + Phosphate | cytosol | 3.1.3.-, 3.1.3.5 | SFD39638.1 or SFD53627.1 or SFD44229.1 or SFD44821.1 | -
Cytosine aminohydrolase | Cytosine + H2O + H+ -> Uracil + NH3 | cytosol | 3.5.4.1 | SFD63590.1 | -
5,6-Dihydrouracil:NAD+ oxidoreductase | Hydrouracil + NAD <-> NADH + H+ + Uracil | cytosol | 1.3.1.1 | SFD32483.1 or SFD32477.1 | -
UMP:diphosphate phospho-alpha-D-ribosyltransferase | Uracil + PRPP -> PPi + H+ + UMP | cytosol | 2.4.2.9 | SFD84715.1 and SFD63654.1 | -
Uridine 5'-monophosphate phosphohydrolase | H2O + UMP -> Uridine + Phosphate | cytosol | 3.1.3.5 | SFD39638.1 or SFD44229.1 or SFD44821.1 or SFD53627.1 | -
ATP:UMP phosphotransferase | ATP + H+ + UMP <-> ADP + UDP | cytosol | 2.7.4.14, 2.7.4.22, 2.7.4.4 | SFD95813.1 | -
Orotidine-5'-phosphate:diphosphate phospho-alpha-D-ribosyl-transferase | PRPP + Orotate -> PPi + H+ + Orotidylic acid | cytosol | 2.4.2.10 | SFD70294.1 | -
orotidine-5'-phosphate carboxy-lyase (UMP-forming) | Orotidylic acid + H+ -> UMP + CO2 | cytosol | 4.1.1.23 | SFD91035.1 | -
(S)-Dihydroorotate amidohydrolase | H2O + S-Dihydroorotate <-> N-Carbamoyl-L-aspartate + H+ | cytosol | 3.5.2.3 | SFD86563.1 or SFD84683.1 | -
2',3'-Cyclic CMP 3'-nucleotidohydrolase | 2',3'-Cyclic CMP + H2O -> 3'-CMP + H+ | cytosol | 3.1.4.16 | SFD47409.1 | -
Cytidine-5'-monophosphate phosphohydrolase | H2O + CMP -> Cytidine + Phosphate | cytosol | 3.1.3.5, 3.1.3.91 | SFD39638.1 or SFD44229.1 or SFD44821.1 or SFD53627.1 | -
2',3'-Cyclic UMP 3'-nucleotidohydrolase | 2',3'-Cyclic UMP + H2O -> 3'-UMP + H+ | cytosol | 3.1.4.16 | SFD47409.1 | -
5-Methylcytosine aminohydrolase | 5-Methylcytosine + H2O + H+ -> NH3 + Thymine | cytosol | 3.5.4.1 | SFD63590.1 | -
hydrogen-carbonate:L-glutamine amido-ligase (ADP-forming, carbamate-phosphorylating) | H2O + 2 ATP + L-Glutamine + H2CO3 -> 2 ADP + Phosphate + L-Glutamate + 2 H+ + Carbamoylphosphate | cytosol | 6.3.5.5 | SFD53870.1 and SFD53890.1 | -
Carbamoyl-phosphate:L-aspartate carbamoyltransferase | L-Aspartate + Carbamoylphosphate -> Phosphate + H+ + N-Carbamoyl-L-aspartate | cytosol | 2.1.3.2 | SFD38021.1 or SFD84701.1 or SFD38021.1 | -
5,6-Dihydrouracil amidohydrolase | H2O + Hydrouracil -> H+ + 3-Ureidopropanoate | cytosol | 3.5.2.2 | SFD32509.1 | -
N-Carbamoyl-beta-alanine amidohydrolase | 3-Ureidopropanoate + H2O + 2 H+ -> NH3 + beta-Alanine + CO2 | cytosol | 3.5.1.6 | SFD32521.1 | -
5,6-Dihydrothymine amidohydrolase | Dihydrothymine + H2O -> H+ + 3-Ureidoisobutyrate | cytosol | 3.5.2.2 | SFD32509.1 | -
3-Ureidoisobutyrate amidohydrolase | 3-Ureidoisobutyrate + H2O + 2 H+ -> 3-Aminoisobutanoate + CO2 + NH3 | cytosol | 3.5.1.6 | SFD32521.1 | -

Genes: SFD62244.1, SFD39730.1, SFD32521.1, SFD39638.1, SFD53627.1, SFD44229.1, SFD44821.1, SFD91035.1, SFD63590.1, SFD70294.1, SFD86563.1, SFD84683.1, SFD47409.1, SFD95425.1, SFD90039.1, SFD32483.1, SFD32477.1, SFD84715.1, SFD63654.1, SFD38279.1, SFD38021.1, SFD84701.1, SFD34967.1, SFD53870.1, SFD53890.1, SFD96513.1, SFD32509.1, SFD85373.1, SFD85361.1, SFD95813.1, SFD38308.1, SFE03573.1, SFD65952.1, SFE01120.1, SFE01024.1, SFE00796.1

Subsystem: Pyrimidine metabolism